Cardiolipin Biosynthesis CL(10:0/14:1(11Z)/18:0/24:1(9Z)) (PW004383)

Organism: Saccharomyces cerevisiae S288C
Source: YMDB

Proteins
Probable 1-acyl-sn-glycerol-3-phosphate acyltransferase (SLC1, YDL052C, P33333); Glycerol-3-phosphate O-acyltransferase 1 (GPT1, YBL011W, P32784); Glycerol-3-phosphate O-acyltransferase 2 (GPT2, YKR067W, P36148); Lysophospholipid acyltransferase (ALE1, YOR175C, Q08548); CDP-diacylglycerol--glycerol-3-phosphate 3-phosphatidyltransferase (PGS1, YCL004W, P25578); Phosphatidate cytidylyltransferase (CDS1, YBR029C, P38221); Cardiolipin synthase (CRD1, YDL142C, Q07560); Lipase 5 (TGL5, YOR081C, Q12043); Lipase 4 (TGL4, YKR089C, P36165); Phosphatidylglycerophosphatase GEP4, mitochondrial (GEP4, YHR100C, P38812); Taz1p (N1NWI7); Cld1p (N1P9W4); Mitochondrial distribution and morphology protein 35 (MDM35, YKL053C-A, O60200); Mitochondrial distribution and morphology protein 10 (MDM10, YAL010C, P18409); Maintenance of mitochondrial morphology protein 1 (MMM1, YLL006W, P41800); Mitochondrial distribution and morphology protein 34 (MDM34, YGL219C, P53083); Phosphatidate cytidylyltransferase, mitochondrial (TAM41, YGR046W, P53230); Protein UPS1, mitochondrial (UPS1, YLR193C, Q05776); Lysophosphatidic acid:oleoyl-CoA acyltransferase 1 (LOA1, YPR139C, Q06508); Mitochondrial distribution and morphology protein 12 (MDM12, YOL009C, Q92328)

Metabolites
Coenzyme A; Glycerol 3-phosphate; Pyrophosphate; LPA(16:0/0:0); Cytidine triphosphate; Palmityl-CoA; Dihydroxyacetone phosphate; Cytidine monophosphate; NADPH; NADP; hexadec-2-enoyl-CoA; palmitoyl-CoA; hydron; water; phosphate; PA(16:0/16:1(9Z)); CL(10:0/14:1(11Z)/18:0/24:1(9Z)); 1-MLCL(0:0/16:0/16:0/16:0); 2-MLCL(16:0/16:0/16:0/0:0); CDP-DG(10:0/14:1(11Z)); CDP-DG(18:0/24:1(9Z)); PA(10:0/14:1(11Z)); PGP(16:0/16:0); PG(16:0/16:0); Glycerone phosphate

Reactions of these enzymes among the pathway's metabolites
1. PA(10:0/14:1(11Z)) + Hydrogen Ion + Cytidine triphosphate => Pyrophosphate + CDP-DG(10:0/14:1(11Z)); enzyme: Phosphatidate cytidylyltransferase (CDS1), Phosphatidate cytidylyltransferase, mitochondrial (TAM41)
2. CDP-DG(10:0/14:1(11Z)) + Glycerol 3-phosphate => PGP(16:0/16:0) + Hydrogen Ion + Cytidine monophosphate; enzyme: CDP-diacylglycerol--glycerol-3-phosphate 3-phosphatidyltransferase (PGS1)
3. PGP(16:0/16:0) + water => phosphate + PG(16:0/16:0); enzyme: Phosphatidylglycerophosphatase GEP4, mitochondrial (GEP4)
4. PG(16:0/16:0) + CDP-DG(18:0/24:1(9Z)) => Cytidine monophosphate + Hydrogen Ion + CL(10:0/14:1(11Z)/18:0/24:1(9Z)); enzyme: Cardiolipin synthase (CRD1)
5. CL(10:0/14:1(11Z)/18:0/24:1(9Z)) => 1-MLCL(0:0/16:0/16:0/16:0); enzyme: Cld1p (N1P9W4)
6. 2-MLCL(16:0/16:0/16:0/0:0) => CL(10:0/14:1(11Z)/18:0/24:1(9Z)); enzyme: Taz1p (N1NWI7)